One subsystem of Gut microbiome atlas model msp_0103, a genome-scale metabolic model of [Clostridium] innocuum (metagenomic species pangenome msp_0103): 19 reactions.
The model file names no subsystems; reactions are grouped by the subsystem or pathway that their identifiers have in BiGG, VMH, KEGG or MetaCyc, so a group may be only a fragment of its pathway.

1. ATP:D-ribose 5-phosphotransferase, EC 2.7.1.15
   ATP + D-Ribose -> ADP + ribose-5-phosphate  (cytosol)

2. ATP:D-ribose-5-phosphate pyrophosphotransferase, EC 2.7.6.1
   ATP + ribose-5-phosphate -> AMP + PRPP  (cytosol)

3. D-Ribose-5-phosphate ketol-isomerase, EC 5.3.1.6
   ribose-5-phosphate <-> D-Ribulose5-phosphate  (cytosol)

4. 6-Phospho-D-gluconate:NADP+ 2-oxidoreductase (decarboxylating), EC 1.1.1.44
   NADP + 6-Phospho-D-gluconate <-> NADPH + CO2 + D-Ribulose5-phosphate  (cytosol)

5. D-Ribulose-5-phosphate 3-epimerase, EC 5.1.3.1
   D-Ribulose5-phosphate <-> D-Xylulose5-phosphate  (cytosol)

6. D-arabino-3-Hexulose 6-phosphate formaldehyde-lyase, EC 4.1.2.-
   Formaldehyde + D-Ribulose5-phosphate -> D-arabino-6-Phospho-hex-3-ulose  (cytosol)

7. D-Ribose 1,5-phosphomutase, EC 5.4.2.2, 5.4.2.7
   Ribose 1-phosphate <-> ribose-5-phosphate  (cytosol)

8. beta-D-Glucose:NAD+ 1-oxoreductase, EC 1.1.1.47
   NAD + beta-D-Glucose <-> NADH + H+ + Gluconolactone  (cytosol)

9. beta-D-Glucose:NADP+ 1-oxoreductase, EC 1.1.1.47
   NADP + beta-D-Glucose <-> NADPH + H+ + Gluconolactone  (cytosol)

10. ATP:2-dehydro-3-deoxy-D-gluconate 6-phosphotransferase, EC 2.7.1.45
   ATP + 2-keto-3-deoxygluconate -> ADP + 2-Keto-3-deoxy-6-phosphogluconate  (cytosol)

11. 2-dehydro-3-deoxy-D-gluconate-6-phosphate, EC 4.1.2.14
   2-Keto-3-deoxy-6-phosphogluconate <-> Pyruvate + Glyceraldehyde3-phosphate  (cytosol)

12. 2-Deoxy-D-ribose-5-phosphate acetaldehyde-lyase, EC 4.1.2.4
   deoxyribose-5-phosphate <-> Acetaldehyde + Glyceraldehyde3-phosphate  (cytosol)

13. Sedoheptulose-7-phosphate:D-glyceraldehyde-3-phosphate, EC 2.2.1.1
   Glyceraldehyde3-phosphate + Sedoheptulose7-phosphate -> ribose-5-phosphate + D-Xylulose5-phosphate  (cytosol)

14. Sedoheptulose-7-phosphate:D-glyceraldehyde-3-phosphate, EC 2.2.1.2
   Glyceraldehyde3-phosphate + Sedoheptulose7-phosphate <-> D-fructose-6-phosphate + D-Erythrose4-phosphate  (cytosol)

15. beta-D-Glucose-6-phosphate:NADP+ 1-oxoreductase, EC 1.1.1.49
   NADP + beta-D-Glucose 6-phosphate <-> NADPH + H+ + 6-phospho-D-glucono-1-5-lactone  (cytosol)

16. 6-Phospho-D-glucono-1,5-lactone lactonohydrolase, EC 3.1.1.31
   H2O + 6-phospho-D-glucono-1-5-lactone -> H+ + 6-Phospho-D-gluconate  (cytosol)

17. 2-Deoxy-D-ribose 1-phosphate 1,5-phosphomutase, EC 5.4.2.7
   deoxyribose-1-phosphate <-> deoxyribose-5-phosphate  (cytosol)

18. Deoxyribokinase, EC 2.7.1.15
   ADP + deoxyribose-5-phosphate <-> ATP + Thyminose  (cytosol)

19. glycerate kinase, EC 2.7.1.31
   ATP + Glycerate -> ADP + 2-Phospho-D-glycerate  (cytosol)

Subsystem: Pentose phosphate pathway